Tyrosine metabolism in Escherichia coli P0301867 5
Subsystem of AGORA2 Escherichia coli P0301867 5, a genome-scale metabolic model of Escherichia coli P0301867 5, version 2.01. It holds 7 reactions and 9 genes.

1. Arogenate dehydrogenase (NAD+) (L_AROND), EC 1.3.1.43
   L-Arogenate + NAD+ <-> CO2 + NADH + L-tyrosine  (cytosol)
   Genes: 1116069.3.3146_10_23.peg

2. 2-iminoacetate synthase (2IMZS)
   S-Adenosyl-L-methionine + NADPH + L-tyrosine <-> 5-Deoxyadenosine + H+ + Iminoglycine + L-methionine + NADP+ + p-Cresol  (cytosol)
   Genes: 1116069.3.4785.peg

3. Tyrosine Transaminase (TYRTA), EC 2.6.1.1, 2.6.1.5, 2.6.1.57, 2.6.1.9
   2-Oxoglutarate + L-tyrosine <-> 3-(4-hydroxyphenyl)pyruvate + L-glutamate  (cytosol)
   Genes: 1116069.3.1364_21.peg or 1116069.3.2558_20.peg or 1116069.3.4855_16.peg or 1116069.3.5262_21.peg

4. 4-Hydroxyphenylpyruvate:Oxygen Oxidoreductase (34HPPOR), EC 1.13.11.27
   3-(4-hydroxyphenyl)pyruvate + O2 -> CO2 + homogentisate  (cytosol)
   Genes: ECP03018675_RS25240

5. prephenate dehydrogenase (PPND), EC 1.3.1.12
   NAD+ + Prephenate -> 3-(4-hydroxyphenyl)pyruvate + CO2 + NADH  (cytosol)
   Genes: 1116069.3.3146_10_23.peg

6. PrephenateNADP+ oxidoreductase(decarboxylating) (PPND2), EC 1.3.1.13
   NADP+ + Prephenate -> 3-(4-hydroxyphenyl)pyruvate + CO2 + NADPH  (cytosol)
   Genes: ECP03018675_RS15900

7. Tyramine:Oxygen Oxidoreductase (Deaminating) (Flavin-Containing) (Cytosol) (TYROXDAc), EC 1.4.3.21, 1.4.3.4, 1.4.9.2, 1.4.99.4
   H2O + O2 + Tyramine -> (4-hydroxyphenyl)acetaldehyde + Hydrogen peroxide + Ammonium  (cytosol)
   Genes: ECP03018675_RS09570

Genes: 1116069.3.4785.peg, ECP03018675_RS25240, 1116069.3.3146_10_23.peg, ECP03018675_RS15900, ECP03018675_RS09570, 1116069.3.1364_21.peg, 1116069.3.2558_20.peg, 1116069.3.4855_16.peg, 1116069.3.5262_21.peg